One subsystem of 2_gapfilling_blastp (AuReMe/MeneVal), a genome-scale metabolic model of an organism or community that the file does not name: 4 reactions and 6 genes.

1. Glycerol-3-phosphate dehydrogenase (NAD(P)+)
   glycerone phosphate + NAD(P)H + H+ => sn-glycerol 3-phosphate + NAD(P)+  (cytosol)
   Genes: c4430

2. Glycerol-3-phosphate acyltransferase
   an acyl-CoA + sn-glycerol 3-phosphate => a 1-acyl-sn-glycerol 3-phosphate + CoA  (cytosol)
   Genes: c5011

3. 1-acyl-sn-glycerol-3-phosphate acyltransferase
   an acyl-CoA + a 1-acyl-sn-glycerol 3-phosphate => a 1,2-diacyl-sn-glycerol 3-phosphate + CoA  (cytosol)
   Genes: (c3758) or (c4807)

4. Phosphatidate cytidylyltransferase
   H+ + CTP + a 1,2-diacyl-sn-glycerol 3-phosphate => a CDP-diacylglycerol + diphosphate  (cytosol)
   Genes: (c0212) or (c1835)

Subsystem: CDP-diacylglycerol biosynthesis I